525245.3 (emmamglass/ProbioticsAndWomensHealth): Cysteine and methionine metabolism
Organism: Gleimia coleocanis DSM 15436
19 reactions and 16 genes.
The model file names no subsystems; reactions are grouped by the subsystem or pathway that their identifiers have in BiGG, VMH, KEGG or MetaCyc, so a group may be only a fragment of its pathway.
Identifiers like aoi:AORI_2751 are KEGG genes, often of other species, which seem to stand in for this genome's matching genes.

- L-Methionine + H2O + ATP → S-Adenosyl-L-methionine + Phosphate + PPi + H+ in the cytosol. Methionine Adenosyltransferase (EC 2.5.1.6), encoded by aoi:AORI_2751.
- DNA cytosine + S-Adenosyl-L-methionine ⇌ DNA 5-methylcytosine + S-Adenosyl-homocysteine + H+ in the cytosol. DNA (cytosine-5-)-methyltransferase (EC 2.1.1.37), encoded by prn:BW723_08715 or plh:VT85_23895.
- S-Adenosyl-homocysteine + H2O ⇌ S-Ribosylhomocysteine + Adenine in the cytosol. S-Adenosyl-L-homocysteine homocysteinylribohydrolase (EC 3.2.2.9), encoded by bagr:BA6348_10110 or ahw:NCTC11636_01677 or fsl:EJO69_08120.
- 5-Methylthioadenosine + H2O ⇌ 5-Methylthio-D-ribose + Adenine in the cytosol. 5'-methylthioadenosine nucleosidase (EC 3.2.2.16, 3.2.2.9), encoded by bagr:BA6348_10110 or ahw:NCTC11636_01677 or fsl:EJO69_08120.
- Acetyl-CoA + L-Serine ⇌ O-Acetyl-L-serine + CoA in the cytosol. Serine Acetyltransferase (EC 2.3.1.30), encoded by avu:BK816_00275 or mbn:Mboo_1982.
- H2S + O-Acetyl-L-serine → Acetate + L-Cysteine in the cytosol. Cysteine Synthase (EC 2.5.1.47, 2.5.1.65), encoded by soo:FBF35_04350.
- H2O + L-Cysteine → NH3 + Pyruvate + H+ + H2S in the cytosol. L-Cysteine Hydrogen-Sulfide-Lyase (Deaminating; Pyruvate-Forming) (EC 4.1.99.1, 4.4.1.1, 4.4.1.28), encoded by arl:AFL94_03775.
- L-Cystine + H2O ⇌ Thiocysteine + NH3 + Pyruvate in the cytosol. L-Cystine L-Cysteine-Lyase (Deaminating) (EC 4.4.1.1, 4.4.1.8), encoded by arl:AFL94_03775.
- L-Glutamate + Mercaptopyruvate ⇌ 2-Oxoglutarate + L-Cysteine in the cytosol. CGT (EC 2.6.1.1, 2.6.1.3), encoded by aos:AXE84_02305.
- L-Cysteate + 2-Oxoglutarate ⇌ L-Glutamate + 3-Sulfopyruvate in the cytosol. L-Cysteate:2-oxoglutarate aminotransferase (EC 2.6.1.1), encoded by aos:AXE84_02305.
- 3-Sulfinoalanine + 2-Oxoglutarate ⇌ 3-Sulfinopyruvate + L-Glutamate in the cytosol. 3-Sulfino-L-Alanine:2-Oxoglutarate Aminotransferase (EC 2.6.1.1), encoded by aos:AXE84_02305.
- (2R)-3-Sulfolactate + NAD ⇌ 3-Sulfopyruvate + NADH + H+ in the cytosol. (R)-2-hydroxyacid:NAD+ oxidoreductase (EC 1.1.1.272, 1.1.1.337), encoded by avu:BK816_06670.
- Succinyl-CoA + L-Homoserine → O-Succinyl-L-homoserine + CoA in the cytosol. Homoserine O-Succinyltransferase (EC 2.3.1.46), encoded by rci:RCIX1556.
- Acetyl-CoA + L-Homoserine → O-Acetyl-L-homoserine + CoA in the cytosol. Acetyl-CoA:L-homoserine O-acetyltransferase (EC 2.3.1.31), encoded by rci:RCIX1556.
- (2R)-2-azaniumyl-4-{[(2R)-2-azaniumyl-2-carboxylatoethyl]sulfanyl}butanoate + H2O → Homocysteine + NH3 + Pyruvate in the cytosol. Beta-cystathionase (EC 4.4.1.8), encoded by arl:AFL94_03775.
- 3-Mercaptolactate + NAD ⇌ Mercaptopyruvate + NADH + H+ in the cytosol. 3-Mercaptolactate:NAD+ oxidoreductase (EC 1.1.1.27), encoded by soo:FBF35_06645.
- L-Serine ⇌ Dehydroalanine + H2O in the cytosol. L-Serine hydro-lyase (deaminating) (EC 4.3.1.17), encoded by avu:BK816_00145.
- S-Adenosylmethioninamine + Putrescine ⇌ Spermidine + H+ + 5-Methylthioadenosine in the cytosol. Putrescine Aminopropyltransferase (EC 2.5.1.16), encoded by tee:Tel_05210.
- Spermine + H+ + 5-Methylthioadenosine ⇌ Spermidine + S-Adenosylmethioninamine in the cytosol. S-Adenosylmethioninamine:Spermidine 3-Aminopropyltransferase (EC 2.5.1.16, 2.5.1.22), encoded by tee:Tel_05210.

Genes: bagr:BA6348_10110, ahw:NCTC11636_01677, fsl:EJO69_08120, aoi:AORI_2751, avu:BK816_00275, mbn:Mboo_1982, tee:Tel_05210, rci:RCIX1556, prn:BW723_08715, plh:VT85_23895, arl:AFL94_03775, avu:BK816_06670, soo:FBF35_06645, aos:AXE84_02305, soo:FBF35_04350, avu:BK816_00145